A KEGG organism pathway
Organism: Bartonella henselae BM1374165 (Prokaryotes > Bacteria > Alphaproteobacteria > Bartonella)
Derived from the reference map by orthology, which does not show that the pathway is active here.

Reactions
  D-Fructose 1,6-bisphosphate => D-Fructose 6-phosphate. D-Fructose 1,6-bisphosphate + H2O <=> D-Fructose 6-phosphate + Orthophosphate (R00762, EC 3.1.3.11). Catalysed by fructose-1,6-bisphosphatase II / sedoheptulose-1,7-bisphosphatase: glpX (BM1374165_01048).
  D-Fructose 1,6-bisphosphate <=> D-Glyceraldehyde 3-phosphate. D-Fructose 1,6-bisphosphate <=> Glycerone phosphate + D-Glyceraldehyde 3-phosphate (R01068, EC 4.1.2.13). Catalysed by fructose-bisphosphate aldolase, class I: fbaB_2 (BM1374165_01554).
  D-Glyceraldehyde 3-phosphate <=> Glycerone phosphate (R01015, EC 5.3.1.1). Catalysed by triosephosphate isomerase (TIM): tpiA (BM1374165_00553).
  D-Fructose 1-phosphate <=> Glycerone phosphate + D-Glyceraldehyde (R02568, EC 4.1.2.13). Catalysed by fructose-bisphosphate aldolase, class I: fbaB_2.
  D-Mannose => D-Mannose 6-phosphate. Protein N(pi)-phospho-L-histidine + D-Mannose <=> Protein histidine + D-Mannose 6-phosphate (R02630, EC 2.7.1.191). Catalysed by mannose PTS system EIIA component: BM1374165_00060.

This pathway is Fructose and mannose metabolism - Bartonella henselae BM1374165.
KEGG pathway bhs00051
Class: Metabolism > Carbohydrate metabolism
